A KEGG organism pathway
Organism: Wolbachia endosymbiont strain TRS of Brugia malayi (Prokaryotes > Bacteria > Alphaproteobacteria > Wolbachia)
Derived from the reference map by orthology, which does not show that the pathway is active here.

## Genes
- Wbm0543: DNA polymerase III epsilon subunit [K02342; EC 2.7.7.7]
- Wbm0499: DNA polymerase III alpha subunit [K02337; EC 2.7.7.7]
- Wbm0434: DNA polymerase III, gamma/tau subunit [K02343; EC 2.7.7.7]
- Wbm0639: ATPase involved in DNA replication, HolB [K02341; EC 2.7.7.7]
- Wbm0176: DNA polymerase III delta subunit [K02340; EC 2.7.7.7]
- Wbm0429: DNA polymerase III beta clamp subunit [K02338; EC 2.7.7.7]
- Wbm0299: Replicative DNA helicase, DnaB [K02314; EC 5.6.2.3]
- Wbm0194: DNA primase, DnaG [K02316; EC 2.7.7.101]
- Wbm0211: Single-stranded DNA-binding protein, ssb [K03111]
- Wbm0305: Ribonuclease HI [K03469; EC 3.1.26.4]
- Wbm0642: Ribonuclease HII [K03470; EC 3.1.26.4]
- Wbm0548: NAD-dependent DNA ligase, Lig [K01972; EC 6.5.1.2]

This pathway is DNA replication - Wolbachia endosymbiont strain TRS of Brugia malayi.
KEGG pathway wbm03030
Class: Genetic Information Processing > Replication and repair
